Biosynthesis of secondary metabolites - Paenibacillus barcinonensis (part 2 of 3)
KEGG pathway pbac01110
Organism: Paenibacillus barcinonensis (Prokaryotes > Bacteria > Bacilli > Paenibacillus)
Genes are placed on KEGG's reference pathway by orthology. The organism may not use every step.

Glyoxylate cycle (module M00012, partly present)
2) Citrate <=> cis-Aconitate. Citrate <=> cis-Aconitate + H2O (R01325, EC 4.2.1.3). Catalysed by aconitate hydratase: acnA (HUB98_20630).
3) cis-Aconitate <=> Isocitrate. Isocitrate <=> cis-Aconitate + H2O (R01900, EC 4.2.1.3). Catalysed by aconitate hydratase: acnA.
4) Isocitrate <=> Glyoxylate. Reaction R00479. No gene is listed for this step.
5) Acetyl-CoA + Glyoxylate => (S)-Malate. Reaction R00472 or R00473 then R10612. No gene is listed for this step.
6) (S)-Malate <=> Oxaloacetate. (S)-Malate + NAD+ <=> Oxaloacetate + NADH + H+ (R00342, EC 1.1.1.37). Catalysed by malate dehydrogenase: mdh (HUB98_26620).

Staphyloferrin B biosynthesis, L-serine => staphyloferrin B (module M00875, partly present)
1) L-Serine <=> O-Phospho-L-serine. Reaction R12344. No gene is listed for this step.
2) O-Phospho-L-serine <=> N-[(2S)-2-Amino-2-carboxyethyl]-L-glutamate. Reaction R11705. No gene is listed for this step.
3) N-[(2S)-2-Amino-2-carboxyethyl]-L-glutamate <=> L-2,3-Diaminopropanoate. Reaction R11655. No gene is listed for this step.
4) L-2,3-Diaminopropanoate + Citrate <=> 2-[(L-Alanin-3-ylcarbamoyl)methyl]-2-hydroxybutanedioate. ATP + L-2,3-Diaminopropanoate + Citrate <=> AMP + Diphosphate + 2-[(L-Alanin-3-ylcarbamoyl)methyl]-2-hydroxybutanedioate (R12308, EC 6.3.2.54). Catalysed by L-2,3-diaminopropanoate---citrate ligase: HUB98_21830.
5) 2-[(L-Alanin-3-ylcarbamoyl)methyl]-2-hydroxybutanedioate <=> 2-[(2-Aminoethylcarbamoyl)methyl]-2-hydroxybutanedioate. 2-[(L-Alanin-3-ylcarbamoyl)methyl]-2-hydroxybutanedioate <=> 2-[(2-Aminoethylcarbamoyl)methyl]-2-hydroxybutanedioate + CO2 (R12309, EC 4.1.1.117). Catalysed by 2-[(L-alanin-3-ylcarbamoyl)methyl]-2-hydroxybutanedioate decarboxylase: HUB98_21850.
6) 2-[(2-Aminoethylcarbamoyl)methyl]-2-hydroxybutanedioate <=> 2-[(L-Alanin-3-ylcarbamoyl)methyl]-3-(2-aminoethylcarbamoyl)-2-hydroxypropanoate. ATP + 2-[(2-Aminoethylcarbamoyl)methyl]-2-hydroxybutanedioate + L-2,3-Diaminopropanoate <=> AMP + Diphosphate + 2-[(L-Alanin-3-ylcarbamoyl)methyl]-3-(2-aminoethylcarbamoyl)-2-hydroxypropanoate (R12311, EC 6.3.2.55). Catalysed by 2-[(L-alanin-3-ylcarbamoyl)methyl]-3-(2-aminoethylcarbamoyl)-2-hydroxypropanoate/diaminobutyryl-citryl-ethanolamine synthase: HUB98_21835.
7) 2-[(L-Alanin-3-ylcarbamoyl)methyl]-3-(2-aminoethylcarbamoyl)-2-hydroxypropanoate <=> Staphyloferrin B. ATP + 2-[(L-Alanin-3-ylcarbamoyl)methyl]-3-(2-aminoethylcarbamoyl)-2-hydroxypropanoate + 2-Oxoglutarate <=> AMP + Diphosphate + Staphyloferrin B (R12312, EC 6.3.2.56). Catalysed by staphyloferrin B/achromobactin synthase: HUB98_21855.

Phenylalanine biosynthesis, chorismate => phenylpyruvate => phenylalanine (module M00024, partly present)
1) Chorismate <=> Prephenate (R01715, EC 5.4.99.5). Catalysed by chorismate mutase: aroH (HUB98_04960); chorismate mutase: HUB98_10840.
2) Prephenate <=> Phenylpyruvate. Prephenate <=> Phenylpyruvate + H2O + CO2 (R01373, EC 4.2.1.51). Catalysed by prephenate dehydratase: pheA (HUB98_10820).
3) Phenylpyruvate <=> L-Phenylalanine. L-Phenylalanine + 2-Oxoglutarate <=> Phenylpyruvate + L-Glutamate (R00694, EC 2.6.1.9). Catalysed by histidinol-phosphate aminotransferase: HUB98_04925.

Trehalose biosynthesis, D-glucose-1P => trehalose (module M00565, partly present)
1) D-Glucose 1-phosphate <=> ADP-glucose. ATP + D-Glucose 1-phosphate <=> Diphosphate + ADP-glucose (R00948, EC 2.7.7.27). Catalysed by glucose-1-phosphate adenylyltransferase: HUB98_00025, glgD (HUB98_00030), HUB98_03340.
2) ADP-glucose <=> Amylose. ADP-glucose + Amylose <=> ADP + Amylose (R02421, EC 2.4.1.21). Catalysed by starch synthase: glgA (HUB98_03330).
3) Amylose <=> Starch (R02110, EC 2.4.1.18). Catalysed by 1,4-alpha-glucan branching enzyme: glgB (HUB98_03335).
4) Starch <=> Maltodextrin. Reaction R11261. No gene is listed for this step.
5) Maltodextrin <=> 1-alpha-D-[(1->4)-alpha-D-Glucosyl](n-1)-alpha-D-glucopyranoside. Reaction R01824. No gene is listed for this step.
6) 1-alpha-D-[(1->4)-alpha-D-Glucosyl](n-1)-alpha-D-glucopyranoside <=> alpha,alpha-Trehalose. Reaction R11256. No gene is listed for this step.

Further reactions
trans,trans-Farnesyl diphosphate <=> Presqualene diphosphate. 2 trans,trans-Farnesyl diphosphate <=> Diphosphate + Presqualene diphosphate (R00702, EC 2.5.1.96). Catalysed by 4,4'-diapophytoene synthase: HUB98_14530.
7,9,12-Octaketide intermediate 3 <=> Octaketide bicyclic intermediate. 7,9,12-Octaketide intermediate 3 <=> Octaketide bicyclic intermediate + H2O (R09305, EC 4.-.-.-). Catalysed by cyclase: HUB98_16755, HUB98_24345.
15-cis-Phytoene <=> all-trans-Phytofluene. 15-cis-Phytoene + Acceptor <=> all-trans-Phytofluene + Reduced acceptor (R09692, EC 1.3.99.28, 1.3.99.29, 1.3.99.31). Catalysed by phytoene desaturase: crtI (HUB98_14535).
all-trans-Phytofluene <=> all-trans-zeta-Carotene. all-trans-Phytofluene + Acceptor <=> all-trans-zeta-Carotene + Reduced acceptor (R04787, EC 1.3.99.28, 1.3.99.29, 1.3.99.31). Catalysed by phytoene desaturase: crtI.
all-trans-zeta-Carotene <=> all-trans-Neurosporene. all-trans-zeta-Carotene + Reduced acceptor + Oxygen <=> all-trans-Neurosporene + 2 H2O + Acceptor (R04798, EC 1.3.99.26, 1.3.99.28, 1.3.99.31). Catalysed by phytoene desaturase: crtI.
all-trans-Neurosporene <=> Lycopene. all-trans-Neurosporene + Reduced acceptor + Oxygen <=> Lycopene + Acceptor + 2 H2O (R04800, EC 1.3.99.26, 1.3.99.31). Catalysed by phytoene desaturase: crtI.
trans-Anhydromevalonate 5-phosphate <=> Isopentenyl phosphate. trans-Anhydromevalonate 5-phosphate <=> Isopentenyl phosphate + CO2 (R12895, EC 4.1.1.126). Catalysed by flavin prenyltransferase: HUB98_04990.
2-Phosphoglycolate <=> Glycolate. 2-Phosphoglycolate + H2O <=> Glycolate + Orthophosphate (R01334, EC 3.1.3.18). Catalysed by phosphoglycolate phosphatase: HUB98_10450, HUB98_16205, HUB98_25850.
Hydrogen peroxide <=> Oxygen. 2 Hydrogen peroxide <=> Oxygen + 2 H2O (R00009, EC 1.11.1.6). Catalysed by catalase: HUB98_14955.
Glyoxylate + L-Glutamate <=> 2-Oxoglutarate + Glycine. Glycine + 2-Oxoglutarate <=> Glyoxylate + L-Glutamate (R00372, EC 2.6.1.-). Catalysed by 2-aminoadipate transaminase: HUB98_01060, HUB98_08360, HUB98_25580.
Glycine <=> L-Serine. 5,10-Methylenetetrahydrofolate + Glycine + H2O <=> Tetrahydrofolate + L-Serine (R00945, EC 2.1.2.1). Catalysed by glycine hydroxymethyltransferase: HUB98_14425.
Glycine <=> Ammonia. Glycine + Tetrahydrofolate + NAD+ <=> 5,10-Methylenetetrahydrofolate + Ammonia + CO2 + NADH + H+ (R01221, EC 1.4.1.27). Catalysed by glycine cleavage system P protein (glycine dehydrogenase) subunit 1: gcvPA (HUB98_10370); glycine cleavage system P protein (glycine dehydrogenase) subunit 2: gcvPB (HUB98_10375); dihydrolipoyl dehydrogenase: lpdA (HUB98_03405), lpdA (HUB98_06715); glycine cleavage system T protein (aminomethyltransferase): gcvT (HUB98_10365); glycine cleavage system H protein: gcvH (HUB98_10360).
Demethylmenaquinol <=> Menaquinol. Demethylmenaquinol + S-Adenosyl-L-methionine <=> Menaquinol + S-Adenosyl-L-homocysteine (R09736, EC 2.1.1.163). Catalysed by demethylmenaquinone methyltransferase / 2-methoxy-6-polyprenyl-1,4-benzoquinol methylase: HUB98_05000.
4-Hydroxybenzoate + all-trans-Polyprenyl diphosphate <=> 4-Hydroxy-3-polyprenylbenzoate. all-trans-Polyprenyl diphosphate + 4-Hydroxybenzoate <=> 4-Hydroxy-3-polyprenylbenzoate + Diphosphate (R05000, EC 2.5.1.39). Catalysed by 4-hydroxybenzoate polyprenyltransferase: HUB98_04995.
4-Hydroxy-3-polyprenylbenzoate <=> 2-Polyprenylphenol. 2-Polyprenylphenol + CO2 <=> 4-Hydroxy-3-polyprenylbenzoate (R04985, EC 4.1.1.98). Catalysed by 4-hydroxy-3-polyprenylbenzoate decarboxylase: HUB98_00395; flavin prenyltransferase: HUB98_04990.
2-Methoxy-6-all-trans-polyprenyl-1,4-benzoquinol <=> 5-Methoxy-2-methyl-3-(all-trans-polyprenyl)benzene-1,4-diol. S-Adenosyl-L-methionine + 2-Methoxy-6-all-trans-polyprenyl-1,4-benzoquinol <=> S-Adenosyl-L-homocysteine + 5-Methoxy-2-methyl-3-(all-trans-polyprenyl)benzene-1,4-diol (R09737, EC 2.1.1.201). Catalysed by demethylmenaquinone methyltransferase / 2-methoxy-6-polyprenyl-1,4-benzoquinol methylase: HUB98_05000.
D-Fructose 6-phosphate <=> D-Mannose 6-phosphate. D-Mannose 6-phosphate <=> D-Fructose 6-phosphate (R00772, EC 5.3.1.8). Catalysed by mannose-6-phosphate isomerase: HUB98_25070.
D-Mannose 1-phosphate <=> GDP-mannose. GTP + D-Mannose 1-phosphate <=> Diphosphate + GDP-mannose (R00885, EC 2.7.7.13). Catalysed by mannose-1-phosphate guanylyltransferase: HUB98_23225.
Anthraniloyl-CoA <=> 2-Methylquinolin-4-ol. Anthraniloyl-CoA + 2 Malonyl-CoA <=> 2-Methylquinolin-4-ol + 3 CO2 + 3 CoA (R12049, EC 2.3.1.-). Catalysed by acyl carrier protein: HUB98_19300, HUB98_24300, acpP (HUB98_27795).
Indoleglycerol phosphate <=> Indole. Indoleglycerol phosphate <=> Indole + D-Glyceraldehyde 3-phosphate (R02340, EC 4.2.1.20). Catalysed by tryptophan synthase alpha chain: HUB98_04930; tryptophan synthase beta chain: trpB.
L-Methionine <=> S-Adenosyl-L-methionine. Orthophosphate + Diphosphate + S-Adenosyl-L-methionine <=> ATP + L-Methionine + H2O (R00177, EC 2.5.1.6). Catalysed by S-adenosylmethionine synthetase: HUB98_14255.
Fe-coproporphyrin III <=> Heme. Fe-coproporphyrin III + 2 Hydrogen peroxide <=> Heme + 2 CO2 + 4 H2O (R11522, EC 1.3.98.5). Catalysed by hydrogen peroxide-dependent heme synthase: HUB98_11725.
L-Arogenate <=> L-Phenylalanine. L-Arogenate <=> L-Phenylalanine + H2O + CO2 (R00691, EC 4.2.1.51). Catalysed by prephenate dehydratase: pheA.
Presqualene diphosphate <=> 4,4'-Diapophytoene. Presqualene diphosphate <=> 4,4'-Diapophytoene + Diphosphate (R09793, EC 2.5.1.96). Catalysed by 4,4'-diapophytoene synthase: HUB98_14530.
4,4'-Diapophytoene <=> 4,4'-Diaponeurosporene. 4,4'-Diapophytoene + 3 FAD <=> 4,4'-Diaponeurosporene + 3 FADH2 (R07653, EC 1.3.8.2). Catalysed by 4,4'-diapophytoene desaturase: crtI (HUB98_14540).
trans,trans-Farnesyl diphosphate <=> di-trans,poly-cis-Undecaprenyl diphosphate. trans,trans-Farnesyl diphosphate + 8 Isopentenyl diphosphate <=> di-trans,poly-cis-Undecaprenyl diphosphate + 8 Diphosphate (R06447, EC 2.5.1.31). Catalysed by undecaprenyl diphosphate synthase: HUB98_28150.
trans,trans-Farnesyl diphosphate <=> all-trans-Heptaprenyl diphosphate. trans,trans-Farnesyl diphosphate + 4 Isopentenyl diphosphate <=> all-trans-Heptaprenyl diphosphate + 4 Diphosphate (R09247, EC 2.5.1.30). Catalysed by heptaprenyl diphosphate synthase component 1: HUB98_05005; heptaprenyl diphosphate synthase component 2: HUB98_04985.
Acyl-carrier protein + Malonyl-CoA <=> Malonyl-[acyl-carrier protein]. Malonyl-CoA + Acyl-carrier protein <=> CoA + Malonyl-[acyl-carrier protein] (R01626, EC 2.3.1.39). Catalysed by [acyl-carrier-protein] S-malonyltransferase: HUB98_08845, fabD (HUB98_27785).
Acetyl-CoA <=> Malonyl-CoA. ATP + Acetyl-CoA + HCO3- <=> ADP + Orthophosphate + Malonyl-CoA (R00742, EC 6.4.1.2). Catalysed by acetyl-CoA carboxylase, biotin carboxylase subunit: accC (HUB98_06835); acetyl-CoA carboxylase carboxyl transferase subunit alpha: HUB98_25965; acetyl-CoA carboxylase carboxyl transferase subunit beta: HUB98_25960; acetyl-CoA carboxylase biotin carboxyl carrier protein: accB (HUB98_06840).
Acetaldehyde <=> Acetate. Acetaldehyde + NAD+ + H2O <=> Acetate + NADH + H+ (R00710, EC 1.2.1.3). Catalysed by aldehyde dehydrogenase (NAD+): HUB98_02765, HUB98_03615.
Acetate <=> Acetyl-CoA. ATP + Acetate + CoA <=> AMP + Diphosphate + Acetyl-CoA (R00235, EC 6.2.1.1). Catalysed by acetyl-CoA synthetase: HUB98_00470, acsA (HUB98_07650).
cis-beta-D-Glucosyl-2-hydroxycinnamate <=> cis-2-Hydroxycinnamate. cis-beta-D-Glucosyl-2-hydroxycinnamate + H2O <=> cis-2-Hydroxycinnamate + D-Glucose (R04998, EC 3.2.1.21). Catalysed by beta-glucosidase: bglX (HUB98_02470), HUB98_07410, HUB98_11685, HUB98_15000, HUB98_18220, HUB98_18285, HUB98_25555; beta-glucosidase: HUB98_12900.
Malonyl-CoA <=> Dodecanoyl-[acyl-carrier protein]. Malonyl-CoA + Acetyl-CoA <=> Dodecanoyl-[acyl-carrier protein] (R11671). Catalysed by 3-oxoacyl-[acyl-carrier protein] reductase: HUB98_02030, HUB98_02725, HUB98_10595, HUB98_11835, HUB98_14695, HUB98_16315, fabG (HUB98_27790), fabG (HUB98_28305); [acyl-carrier-protein] S-malonyltransferase: HUB98_08845, fabD.
sn-Glycerol 1-phosphate <=> Heptaprenylglyceryl phosphate. sn-Glycerol 1-phosphate + all-trans-Heptaprenyl diphosphate <=> Heptaprenylglyceryl phosphate + Diphosphate (R12699, EC 2.5.1.-). Catalysed by heptaprenylglyceryl phosphate synthase: HUB98_13890.
Heptaprenylglycerol <=> Diacetylheptaprenylglycerol. Heptaprenylglycerol + 2 Acetyl-CoA <=> Diacetylheptaprenylglycerol + 2 CoA (R12701, EC 2.3.1.-). Catalysed by heptaprenylglycerol acetyltransferase: HUB98_17825.
Pyruvate <=> Phosphoenolpyruvate. ATP + Pyruvate <=> ADP + Phosphoenolpyruvate (R00200, EC 2.7.1.40). Catalysed by pyruvate kinase: pyk (HUB98_18695), pyk (HUB98_25970).
Pyruvate <=> Acetyl-CoA. Pyruvate + CoA + NAD+ <=> Acetyl-CoA + CO2 + NADH + H+ (R00209, EC 1.2.1.104). Catalysed by pyruvate dehydrogenase E1 component subunit alpha: pdhA (HUB98_03420); pyruvate dehydrogenase E1 component subunit beta: HUB98_03415; dihydrolipoyl dehydrogenase: lpdA; pyruvate dehydrogenase E2 component (dihydrolipoyllysine-residue acetyltransferase): HUB98_03410.
Pyruvate <=> Acetyl-CoA. 2 Reduced ferredoxin + Acetyl-CoA + CO2 + 2 H+ <=> 2 Oxidized ferredoxin + Pyruvate + CoA (R01196, EC 1.2.7.1). Catalysed by pyruvate ferredoxin oxidoreductase gamma subunit: HUB98_03905.
4-Coumarate <=> 4-Hydroxystyrene. 4-Coumarate <=> 4-Hydroxystyrene + CO2 (R02952, EC 4.1.1.102). Catalysed by flavin prenyltransferase: HUB98_04990.
L-Tyrosine <=> 3-(4-Hydroxyphenyl)pyruvate. L-Tyrosine + 2-Oxoglutarate <=> 3-(4-Hydroxyphenyl)pyruvate + L-Glutamate (R00734, EC 2.6.1.9). Catalysed by histidinol-phosphate aminotransferase: HUB98_04925.
Dimethylallyl diphosphate <=> tRNA containing 6-isopentenyladenosine. Dimethylallyl diphosphate + tRNA adenine <=> Diphosphate + tRNA containing 6-isopentenyladenosine (R01122, EC 2.5.1.75). Catalysed by tRNA dimethylallyltransferase: miaA (HUB98_04145).
Dimethylallyl diphosphate <=> 1-Hydroxy-2-methyl-2-butenyl 4-diphosphate. Dimethylallyl diphosphate + 2 Oxidized ferredoxin + H2O <=> 1-Hydroxy-2-methyl-2-butenyl 4-diphosphate + 2 Reduced ferredoxin + 2 H+ (R08210, EC 1.17.7.4). Catalysed by 4-hydroxy-3-methylbut-2-en-1-yl diphosphate reductase: HUB98_25500.
3-[(1-Carboxyvinyl)oxy]benzoate <=> 6-Amino-6-deoxyfutalosine. S-Adenosyl-L-methionine + 3-[(1-Carboxyvinyl)oxy]benzoate + H2O <=> 6-Amino-6-deoxyfutalosine + L-Methionine + HCO3- (R10667, EC 2.5.1.120). Catalysed by aminodeoxyfutalosine synthase: mqnE (HUB98_11815).
Dehypoxanthine futalosine <=> Cyclic dehypoxanthine futalosine. Dehypoxanthine futalosine + S-Adenosyl-L-methionine <=> Cyclic dehypoxanthine futalosine + 5'-Deoxyadenosine + L-Methionine (R08588, EC 1.21.98.1). Catalysed by cyclic dehypoxanthinyl futalosine synthase: mqnC (HUB98_25415).
Cyclic dehypoxanthine futalosine <=> 1,4-Dihydroxy-6-naphthoate. Cyclic dehypoxanthine futalosine <=> 1,4-Dihydroxy-6-naphthoate + Glycerone (R08589, EC 4.1.99.29). Catalysed by 5,8-dihydroxy-2-naphthoate synthase: HUB98_22365.
Menaquinone <=> Menaquinol. Menaquinone + H+ + NADH <=> Menaquinol + NAD+ (R02964, EC 1.6.5.2). Catalysed by NAD(P)H dehydrogenase (quinone): HUB98_15055, HUB98_20365; NAD(P)H dehydrogenase (quinone): HUB98_08875.
Futalosine <=> Dehypoxanthine futalosine. Futalosine + H2O <=> Dehypoxanthine futalosine + Hypoxanthine (R08587, EC 3.2.2.26). Catalysed by futalosine hydrolase: HUB98_22370.
Phylloquinol <=> Phylloquinone. Phylloquinone + NADH + H+ <=> Phylloquinol + NAD+ (R03816, EC 1.6.5.2). Catalysed by NAD(P)H dehydrogenase (quinone): HUB98_15055, HUB98_20365; NAD(P)H dehydrogenase (quinone): HUB98_08875.
L-Valine <=> 3-Methyl-2-oxobutanoic acid. L-Valine + H2O + NAD+ <=> 3-Methyl-2-oxobutanoic acid + Ammonia + NADH + H+ (R01434, EC 1.4.1.9). Catalysed by leucine dehydrogenase: HUB98_15735, HUB98_19080, HUB98_22790.
L-Isoleucine <=> (S)-3-Methyl-2-oxopentanoic acid. L-Isoleucine + NAD+ + H2O <=> (S)-3-Methyl-2-oxopentanoic acid + Ammonia + NADH + H+ (R02196, EC 1.4.1.9). Catalysed by leucine dehydrogenase: HUB98_15735, HUB98_19080, HUB98_22790.
2-Oxoglutarate <=> Succinyl-CoA. 2-Oxoglutarate + CoA + NAD+ <=> Succinyl-CoA + CO2 + NADH + H+ (R08549, EC 1.2.1.105). Catalysed by 2-oxoglutarate dehydrogenase E1 component: HUB98_25055; dihydrolipoyl dehydrogenase: lpdA; 2-oxoglutarate dehydrogenase E2 component (dihydrolipoamide succinyltransferase): odhB (HUB98_25060).
L-Glutamate <=> 2-Oxoglutarate. 2 L-Glutamate + NADP+ <=> L-Glutamine + 2-Oxoglutarate + NADPH + H+ (R00114, EC 1.4.1.13). Catalysed by glutamate synthase (NADPH) large chain: gltB (HUB98_23140); glutamate synthase (NADPH) small chain: HUB98_03390.
L-Glutamate <=> L-Glutamyl 5-phosphate. ATP + L-Glutamate <=> ADP + L-Glutamyl 5-phosphate (R00239, EC 2.7.2.11). Catalysed by glutamate 5-kinase: HUB98_04700.
L-Glutamate <=> N-Acetyl-L-glutamate. Acetyl-CoA + L-Glutamate <=> CoA + N-Acetyl-L-glutamate (R00259, EC 2.3.1.1). Catalysed by amino-acid N-acetyltransferase: HUB98_08600; glutamate N-acetyltransferase / amino-acid N-acetyltransferase: argJ (HUB98_14105); N-acetylglutamate synthase: HUB98_21415.
N-Acetyl-L-glutamate <=> N-Acetyl-L-glutamate 5-phosphate. ATP + N-Acetyl-L-glutamate <=> ADP + N-Acetyl-L-glutamate 5-phosphate (R02649, EC 2.7.2.8). Catalysed by acetylglutamate kinase: argB (HUB98_14100).
L-Glutamate + L-Aspartate 4-semialdehyde <=> 2-Oxoglutarate + L-2,4-Diaminobutanoate (R06977, EC 2.6.1.76). Catalysed by diaminobutyrate-2-oxoglutarate transaminase: ectB (HUB98_13240), HUB98_21815.
Uroporphyrinogen I <=> Coproporphyrinogen I. Uroporphyrinogen I <=> Coproporphyrinogen I + 4 CO2 (R04972, EC 4.1.1.37). Catalysed by uroporphyrinogen decarboxylase: hemE.
Coproporphyrinogen III <=> Coproporphyrin III. Coproporphyrinogen III + 3 Oxygen <=> Coproporphyrin III + 3 Hydrogen peroxide (R04178, EC 1.3.3.15). Catalysed by protoporphyrinogen/coproporphyrinogen III oxidase: hemY.
Heme <=> Heme O. Heme + H2O + trans,trans-Farnesyl diphosphate <=> Heme O + Diphosphate (R07411, EC 2.5.1.141). Catalysed by heme o synthase: HUB98_00745, cyoE (HUB98_28925).
Heme O <=> Heme A. Heme O + H2O + 2 Acceptor <=> Heme A + 2 Reduced acceptor (R07412, EC 1.17.99.9). Catalysed by heme a synthase: HUB98_11865.
3-Phospho-D-glycerate <=> 3-Phospho-D-glyceroyl phosphate. ATP + 3-Phospho-D-glycerate <=> ADP + 3-Phospho-D-glyceroyl phosphate (R01512, EC 2.7.2.3). Catalysed by phosphoglycerate kinase: HUB98_17980.
3-Phospho-D-glycerate <=> 3-Phosphonooxypyruvate. 3-Phospho-D-glycerate + NAD+ <=> 3-Phosphonooxypyruvate + NADH + H+ (R01513, EC 1.1.1.95). Catalysed by D-3-phosphoglycerate dehydrogenase / 2-oxoglutarate reductase: HUB98_05155.
L-Serine <=> Pyruvate. L-Serine <=> Pyruvate + Ammonia (R00220, EC 4.3.1.17, 4.3.1.19). Catalysed by L-serine dehydratase: sdaAB (HUB98_19795), sdaAA (HUB98_19800); threonine dehydratase: ilvA (HUB98_20955).
L-Serine <=> O-Phospho-L-serine. O-Phospho-L-serine + H2O <=> L-Serine + Orthophosphate (R00582, EC 3.1.3.3). Catalysed by phosphoserine phosphatase: HUB98_03590.
O-Phospho-L-serine <=> 3-Phosphonooxypyruvate. O-Phospho-L-serine + 2-Oxoglutarate <=> 3-Phosphonooxypyruvate + L-Glutamate (R04173, EC 2.6.1.52). Catalysed by phosphoserine aminotransferase: serC (HUB98_25515).
L-Cystathionine <=> L-Homocysteine. L-Cystathionine + H2O <=> L-Homocysteine + Ammonia + Pyruvate (R01286, EC 4.4.1.13). Catalysed by cysteine-S-conjugate beta-lyase: HUB98_25410; cysteine-S-conjugate beta-lyase: HUB98_07860, HUB98_22400.
L-Homocysteine <=> L-Methionine. 5-Methyltetrahydrofolate + L-Homocysteine <=> Tetrahydrofolate + L-Methionine (R00946, EC 2.1.1.13). Catalysed by 5-methyltetrahydrofolate--homocysteine methyltransferase: metH (HUB98_03575); methionine synthase / methylenetetrahydrofolate reductase (NADH): HUB98_07530.
2-(2'-Methylthio)ethylmalic acid <=> 3-(2'-Methylthio)ethylmalic acid (R08620, EC 4.2.1.170). Catalysed by 3-isopropylmalate/(R)-2-methylmalate dehydratase large subunit: leuC.
2-Oxo-5-methylthiopentanoic acid <=> Homomethionine. 2-Oxo-5-methylthiopentanoic acid + L-Amino acid <=> Homomethionine + 2-Oxo acid (R08622, EC 2.6.1.-). Catalysed by branched-chain amino acid aminotransferase: ilvE, HUB98_12760.
L-Homocysteine <=> L-Methionine. 5-Methyltetrahydropteroyltri-L-glutamate + L-Homocysteine <=> Tetrahydropteroyltri-L-glutamate + L-Methionine (R04405, EC 2.1.1.14). Catalysed by 5-methyltetrahydropteroyltriglutamate--homocysteine methyltransferase: metE (HUB98_01200).
L-Homocysteine <=> L-Methionine. S-Methyl-L-methionine + L-Homocysteine <=> 2 L-Methionine (R11063, EC 2.1.1.10). Catalysed by homocysteine S-methyltransferase: mmuM (HUB98_13180).
2-Phospho-D-glycerate <=> Phosphoenolpyruvate. 2-Phospho-D-glycerate <=> Phosphoenolpyruvate + H2O (R00658, EC 4.2.1.11). Catalysed by enolase 1/2/3: eno (HUB98_17995).
2-Phospho-D-glycerate <=> 3-Phospho-D-glycerate (R01518, EC 5.4.2.11, 5.4.2.12). Catalysed by 2,3-bisphosphoglycerate-dependent phosphoglycerate mutase: gpmA (HUB98_12995), HUB98_24350, HUB98_25010; 2,3-bisphosphoglycerate-independent phosphoglycerate mutase: HUB98_17990; 2,3-bisphosphoglycerate-dependent phosphoglycerate mutase: HUB98_03145, HUB98_19690, HUB98_22120.
Ammonia <=> L-Glutamine. L-Glutamine + H2O <=> L-Glutamate + Ammonia (R00256, EC 3.5.1.2, 6.3.5.5). Catalysed by glutaminase: glsA (HUB98_07350); carbamoyl-phosphate synthase large subunit: carB; carbamoyl-phosphate synthase small subunit: carA; phosphoribosylformylglycinamidine synthase subunit PurQ / glutaminase: purQ (HUB98_20890).
L-Proline <=> (S)-1-Pyrroline-5-carboxylate. L-Proline + NAD+ <=> (S)-1-Pyrroline-5-carboxylate + NADH + H+ (R01248, EC 1.5.1.2). Catalysed by pyrroline-5-carboxylate reductase: proC (HUB98_04710).
L-Proline <=> (S)-1-Pyrroline-5-carboxylate. L-Proline + NADP+ <=> (S)-1-Pyrroline-5-carboxylate + NADPH + H+ (R01251, EC 1.5.1.2). Catalysed by pyrroline-5-carboxylate reductase: proC.
L-Proline <=> (S)-1-Pyrroline-5-carboxylate. L-Proline + Quinone <=> (S)-1-Pyrroline-5-carboxylate + Hydroquinone (R01253, EC 1.5.5.2). Catalysed by proline dehydrogenase: HUB98_22550.
ATP + Glycerol <=> ADP + sn-Glycerol 3-phosphate (R00847, EC 2.7.1.30). Catalysed by glycerol kinase: glpK (HUB98_15305).
Links Glycerol and Glycerone. Glycerol + NAD+ <=> Glycerone + NADH + H+ (R01034, EC 1.1.1.6). Catalysed by glycerol dehydrogenase: HUB98_21670.
ATP + Glycerone <=> ADP + Glycerone phosphate (R01011, EC 2.7.1.29). Catalysed by triose/dihydroxyacetone kinase / FAD-AMP lyase (cyclizing): dhaK (HUB98_21675).
Links D-Glyceraldehyde and D-Glycerate. D-Glyceraldehyde + NAD+ + H2O <=> D-Glycerate + NADH + H+ (R01752, EC 1.2.1.3). Catalysed by aldehyde dehydrogenase (NAD+): HUB98_02765, HUB98_03615.
CDP-diacylglycerol <=> Phosphatidylserine. CDP-diacylglycerol + L-Serine <=> CMP + Phosphatidylserine (R01800, EC 2.7.8.8). Catalysed by CDP-diacylglycerol---serine O-phosphatidyltransferase: pssA (HUB98_13020), pssA (HUB98_13815).
Phosphatidylserine <=> Phosphatidylethanolamine. Phosphatidylserine <=> Phosphatidylethanolamine + CO2 (R02055, EC 4.1.1.65). Catalysed by phosphatidylserine decarboxylase: psd (HUB98_11535).
Phosphatidate <=> CDP-diacylglycerol. CTP + Phosphatidate <=> Diphosphate + CDP-diacylglycerol (R01799, EC 2.7.7.41). Catalysed by phosphatidate cytidylyltransferase: HUB98_28155.
Phosphatidate <=> 1-Acyl-sn-glycerol 3-phosphate. Phosphatidate + CoA <=> 1-Acyl-sn-glycerol 3-phosphate + Acyl-CoA (R02241, EC 2.3.1.51). Catalysed by 1-acyl-sn-glycerol-3-phosphate acyltransferase: HUB98_05095.
1,2-Diacyl-sn-glycerol <=> Phosphatidate. ATP + 1,2-Diacyl-sn-glycerol <=> ADP + Phosphatidate (R02240, EC 2.7.1.107). Catalysed by diacylglycerol kinase (ATP): HUB98_21055.
ADP <=> ATP. ATP + NDP <=> ADP + Nucleoside triphosphate (R00331, EC 2.7.4.6). Catalysed by nucleoside-diphosphate kinase: ndk (HUB98_04980).
L-Ornithine <=> L-Glutamate 5-semialdehyde. L-Ornithine + 2-Oxoglutarate <=> L-Glutamate 5-semialdehyde + L-Glutamate (R00667, EC 2.6.1.13). Catalysed by ornithine--oxo-acid transaminase: HUB98_18740.
L-Glutamate 5-semialdehyde <=> L-Glutamyl 5-phosphate. L-Glutamate 5-semialdehyde + Orthophosphate + NADP+ <=> L-Glutamyl 5-phosphate + NADPH + H+ (R03313, EC 1.2.1.41). Catalysed by glutamate-5-semialdehyde dehydrogenase: HUB98_04705.
N-Acetyl-L-glutamate 5-semialdehyde <=> N-Acetyl-L-glutamate 5-phosphate. N-Acetyl-L-glutamate 5-semialdehyde + Orthophosphate + NADP+ <=> N-Acetyl-L-glutamate 5-phosphate + NADPH + H+ (R03443, EC 1.2.1.38). Catalysed by N-acetyl-gamma-glutamyl-phosphate reductase: HUB98_14110.
S-Adenosylmethioninamine + Putrescine <=> Spermidine. S-Adenosylmethioninamine + Putrescine <=> 5'-Methylthioadenosine + Spermidine (R01920, EC 2.5.1.16). Catalysed by spermidine synthase: speE (HUB98_17620), HUB98_26850.
